phospholipid biosynthesis (CL(14:0(3-OH)/12:0/14:0(3-OH)/12:0)) (PW001935)

Organism: Escherichia coli K-12 MG1655
Source: ECMDB

Reactions of these enzymes among the pathway's metabolites:
1. Dihydroxyacetone phosphate + Hydrogen Ion + NADPH => NADP + Glycerol 3-phosphate; enzyme: Glycerol-3-phosphate dehydrogenase [NAD(P)+] (gpsA)
2. 2 DG(14:0(3-OH)/12:0/0:0) + Cytidine triphosphate + Hydrogen Ion => 2 CDP-DG(14:0(3-OH)/12:0) + Pyrophosphate; enzyme: Phosphatidate cytidylyltransferase (cdsA)
3. 2 CDP-DG(14:0(3-OH)/12:0) + Glycerol 3-phosphate => 2 PGP(14:0(3-OH)/12:0) + Cytidine monophosphate + Hydrogen Ion; enzyme: CDP-diacylglycerol--glycerol-3-phosphate 3-phosphatidyltransferase (pgsA)
4. 2 PGP(14:0(3-OH)/12:0) + Water => 2 PG(14:0(3-OH)/12:0) + Phosphate; enzyme: Phosphatidylglycerophosphatase A (pgpA), Phosphatidylglycerophosphatase B (pgpB)
5. 2 PG(14:0(3-OH)/12:0) => Glycerol + CL(14:0(3-OH)/12:0/14:0(3-OH)/12:0); enzyme: Cardiolipin synthase (cls), Putative cardiolipin synthase ybhO (ybhO)

Proteins:
1-acyl-sn-glycerol-3-phosphate acyltransferase (plsC, b3018, P26647); Acyl carrier protein (acpP, b1094, P0A6A8); CDP-diacylglycerol--glycerol-3-phosphate 3-phosphatidyltransferase (pgsA, b1912, P0ABF8); Cardiolipin synthase (cls, b1249, P0A6H8); Glycerol-3-phosphate acyltransferase (plsB, b4041, P0A7A7); Glycerol-3-phosphate dehydrogenase [NAD(P)+] (gpsA, b3608, P0A6S7); Phosphatidate cytidylyltransferase (cdsA, b0175, P0ABG1); Phosphatidylglycerophosphatase A (pgpA, b0418, P18200); Phosphatidylglycerophosphatase B (pgpB, b1278, P0A924); Putative cardiolipin synthase ybhO (ybhO, b0789, P0AA84)

Metabolites:
CDP-DG(14:0(3-OH)/12:0); CL(14:0(3-OH)/12:0/14:0(3-OH)/12:0); Coenzyme A; Cytidine monophosphate; Cytidine triphosphate; DG(14:0(3-OH)/12:0/0:0); DG(19:1(9Z)/18:1(9Z)/0:0); Dihydroxyacetone phosphate; Glycerol; Glycerol 3-phosphate; Hydrogen ion; LPA(18:1(9Z)/0:0); NADP; NADPH; Octadecenoyl-CoA (N-C18:1CoA); PG(14:0(3-OH)/12:0); PGP(14:0(3-OH)/12:0); Phosphate; Pyrophosphate; Stearoyl-CoA; Water